Exchange and demand reactions in an organism or community that the file does not name
Subsystem of bin28.fa_assembly.RAST.mdl (vicru93/Community-scale-metabolic-modelling-in-AD), a genome-scale metabolic model of an organism or community that the file does not name. It holds 93 reactions.

Boundary reactions, extracellular space, both ways: Ala-His; Butyrate; L-Aspartate; CoA; L-Leucine; Ala-Ala; S-Adenosyl-L-methionine; L-Isoleucine; TRHL; CO2; Cl-; Riboflavin; Maltose; Ursin; NH3; BIOT; Folate; L-Tyrosine; Dulcose; H2O; Fe2+; D-Glucose; ala-L-Thr-L; N-Acetyl-D-glucosamine; L-Tryptophan; Acetoacetate; Gly-Phe; Pb; L-Methionine; Acetaldehyde; met-L-ala-L; ala-L-asp-L; Choline sulfate; L-Valine; Na+; Ala-Leu; chromate; fe3; Gly-Met; Ala-Gln; H+; Acetate; gly-pro-L; Gly-Leu; H2; Gly-Cys; Choline; gly-asn-L; Hg2+; Mg; gly-asp-L; Uracil; Enterobactin; gly-glu-L; Co2+; Formate; Pyruvate; D-Fructose; L-Glutamate; D-Lactate; Cd2+; Cu2+; Gly-Tyr; Methanol; H2S; Sucrose; Fumarate; Nitrous oxide; O2; Fe-enterochlin; L-alanylglycine; Phosphate; Chorismate; Tetrathionate; GLUM; NO; Cys-Gly; Gly-Gln; Zn2+; K+; 4-Hydroxybenzoate; H2S2O3; ala-L-glu-L; Sulfite; D-Mannose; D-Mannitol; Salicin; Thiamin; NADP; Mn2+; Ca2+.
Boundary reactions, cytosol, leaves the system: glycogen(n-1); Biomass.